One subsystem of EMBL GEMs Clostridium polynesiense MS1, a genome-scale metabolic model of Clostridium polynesiense MS1: 5 reactions and 4 genes.
The model file names no subsystems; reactions are grouped by the subsystem or pathway that their identifiers have in BiGG, VMH, KEGG or MetaCyc, so a group may be only a fragment of its pathway.

1. Arabinose reductase, EC 1.1.1.2, 1.1.1.21
   L-Arabinose + H+ + NADPH <=> NADP+ + L Arabinitol  (cytosol)
   Genes: WP_040214793.1

2. Beta glucosidase  cellobiose, EC 3.2.1.21, 3.2.1.74
   H2O + Cellobiose => 2 D-Glucose  (extracellular space)
   Genes: WP_040213513.1

3. Beta glucosidase  methyl alpha D glucoside, EC 3.2.1.21
   H2O + Alpha Methyl D glucoside => D-Glucose + Methanol  (extracellular space)
   Genes: WP_040213513.1

4. Beta glucosidase, EC 3.2.1.21
   H2O + Beta Methylglucoside => D-Glucose + Methanol  (extracellular space)
   Genes: WP_040213513.1

5. Salicin 6 phosphate glucohydrolase, EC 3.2.1.86
   H2O + Salicin 6-phosphate => D-Glucose 6-phosphate + 2 Hydroxymethyl phenol  (cytosol)
   Genes: WP_040210939.1 or WP_040213452.1

Genes: WP_040214793.1, WP_040213513.1, WP_040210939.1, WP_040213452.1

Subsystem: Carbohydrates and related molecules